Pyridoxal5P (vit B6) metabolism in Plasmodium falciparum 3D7
Subsystem of ipfasbml (Nexia23/Plasmodium_abs_FBA), a genome-scale metabolic model of Plasmodium falciparum 3D7. It holds 6 reactions and 4 genes.

1. ATP:pyridoxine 5'-phosphotransferase, EC 2.7.1.35
   ATP + Pyridoxine ⇌ ADP + Pyridoxine phosphate  (cytoplasm)
   Genes: PDXK

2. ATP:pyridoxal 5'-phosphotransferase, EC 2.7.1.35
   ATP + Pyridoxamine ⇌ ADP + Pyridoxamine phosphate  (cytoplasm)
   Genes: PDXK

3. rxn05144, EC 4.3.3.6
   L-Glutamine + D-Glyceraldehyde 3-phosphate + D-Ribulose 5-phosphate → Pyridoxal phosphate + L-Glutamate  (cytoplasm)
   Genes: PDX2 and PDX2 and PDX1

4. ATP:pyridoxal 5'-phosphotransferase, EC 2.7.1.35
   ATP + Pyridoxal ⇌ ADP + Pyridoxal phosphate  (cytoplasm)
   Genes: PDXK

5. rxn05144, EC 4.3.3.6
   L-Glutamine + D-Glyceraldehyde 3-phosphate + D-Ribulose 5-phosphate → Pyridoxal phosphate + L-Glutamate  (mitochondrion)
   Genes: COQ2

6. Pyridoxamine:oxaloacetate aminotransferase, EC 2.6.1.31
   Oxaloacetate + Pyridoxamine ⇌ L-Aspartate + Pyridoxal  (cytoplasm)